One subsystem of SRR22360817_bin.7 (ParkinsonLab/Chicken_microbiome), a genome-scale metabolic model of an organism or community that the file does not name: 3 reactions and 1 gene.

1. (S)-3-Hydroxybutanoyl-CoA hydro-lyase, EC 4.2.1.150
   (S)-3-Hydroxybutyryl-CoA ⇌ H2O + Crotonyl-CoA  (cytosol)
   Genes: k141_31995_2186_1416
   KEGG R03026; MetaNetX MNXR97883

2. (3R)-3-Hydroxybutanoyl-CoA hydro-lyase, EC 4.2.1.150
   (R)-3-Hydroxybutanoyl-CoA ⇌ H2O + Crotonyl-CoA  (cytosol)
   Genes: k141_31995_2186_1416
   KEGG R03027; MetaNetX MNXR107898

3. rxn03874, EC 4.2.1.150
   H2O + H+ + Crotonyl-CoA ⇌ 3-Hydroxybutanoyl-CoA  (cytosol)
   Genes: k141_31995_2186_1416
   KEGG R05595; MetaNetX MNXR109706

Subsystem: L-isoleucine degradation I